Histidine metabolism in Lacticaseibacillus rhamnosus
Subsystem of Lactobacillus rhamnosus strain 319_LRHA (Tjmoutinho/Lactobacillus), a genome-scale metabolic model of Lacticaseibacillus rhamnosus. It holds 15 reactions and 15 genes.
The model file names no subsystems; reactions are grouped by the subsystem or pathway that their identifiers have in BiGG, VMH, KEGG or MetaCyc, so a group may be only a fragment of its pathway.

1. 5-Amino-2-oxopentanoate:2-oxoglutarate aminotransferase (rxn02320_c), EC 2.6.1.9
   2-Oxoglutarate + L-histidinol-phosphate <-> L-Glutamate + imidazole acetol-phosphate  (cytosol)
   Genes: 47715__SBML_DOTiSBML_DOT__peg_._2342 or 47715__SBML_DOTiSBML_DOT__peg_._2353

2. N-Formyl-L-glutamate amidohydrolase (rxn00375_c), EC 3.5.1.68
   H2O + N-Formyl-L-glutamate <-> L-Glutamate + Formate  (cytosol)
   Genes: 47715__SBML_DOTiSBML_DOT__peg_._2458

3. N-Formimino-L-glutamate formiminohydrolase (rxn01639_c), EC 3.5.3.8
   L-Glutamate + Formamide -> H2O + N-Formimino-L-glutamate  (cytosol)
   Genes: 47715__SBML_DOTiSBML_DOT__peg_._1266

4. 5-Formiminotetrahydrofolate:L-glutamate N-formiminotransferase (rxn01641_c), EC 2.1.2.5
   L-Glutamate + 5-Formiminotetrahydrofolate <-> Tetrahydrofolate + N-Formimino-L-glutamate  (cytosol)
   Genes: 47715__SBML_DOTiSBML_DOT__peg_._1477

5. N-Formyl-L-aspartate amidohydrolase (rxn00376_c), EC 3.5.1.15, 3.5.1.8
   H2O + N-Formyl-L-aspartate <-> L-Aspartate + Formate  (cytosol)
   Genes: 47715__SBML_DOTiSBML_DOT__peg_._2624

6. 1-(5-phospho-D-ribosyl)-ATP:diphosphate phospho-alpha-D-ribosyl-transferase (rxn00789_c), EC 2.4.2.17
   ATP + PRPP -> PPi + H+ + Phosphoribosyl-ATP  (cytosol)
   Genes: 47715__SBML_DOTiSBML_DOT__peg_._2352

7. Phosphoribosyl-ATP pyrophosphohydrolase (rxn02834_c), EC 3.6.1.31
   H2O + Phosphoribosyl-ATP -> PPi + 2 H+ + Phosphoribosyl-AMP  (cytosol)
   Genes: 47715__SBML_DOTiSBML_DOT__peg_._2343 and 47715__SBML_DOTiSBML_DOT__peg_._2344

8. 1-(5-phospho-D-ribosyl)-AMP 1,6-hydrolase (rxn02835_c), EC 3.5.4.19
   H2O + Phosphoribosyl-AMP <-> phosphoribosylformiminoaicar-phosphate  (cytosol)
   Genes: 47715__SBML_DOTiSBML_DOT__peg_._2343 and 47715__SBML_DOTiSBML_DOT__peg_._2344

9. N-(5'-Phospho-D-ribosylformimino)-5-amino-1- (5''-phospho-D-ribosyl)-4-imidazolecarboxamide ketol-isomerase (rxn03175_c), EC 5.3.1.16
   H+ + phosphoribosylformiminoaicar-phosphate <-> phosphoribulosylformimino-AICAR-phosphate  (cytosol)
   Genes: 47715__SBML_DOTiSBML_DOT__peg_._2346

10. Imidazole-glycerol-3-phosphate synthase (rxn03135_c), EC 2.4.2.-, 4.1.3.-, 4.3.2.10
   L-Glutamine + phosphoribulosylformimino-AICAR-phosphate -> L-Glutamate + 2 H+ + D-erythro-imidazol-glycerol-phosphate + AICAR  (cytosol)
   Genes: 47715__SBML_DOTiSBML_DOT__peg_._2345

11. D-erythro-1-(Imidazol-4-yl)glycerol 3-phosphate hydro-lyase (rxn02473_c), EC 4.2.1.19
   D-erythro-imidazol-glycerol-phosphate -> H2O + imidazole acetol-phosphate  (cytosol)
   Genes: 47715__SBML_DOTiSBML_DOT__peg_._2348

12. L-Histidinol-phosphate phosphohydrolase (rxn02160_c), EC 3.1.3.15
   H2O + L-histidinol-phosphate -> Phosphate + L-Histidinol  (cytosol)
   Genes: 47715__SBML_DOTiSBML_DOT__peg_._1750

13. L-Histidinol:NAD+ oxidoreductase (rxn02159_c), EC 1.1.1.23
   NAD + L-Histidinol <-> NADH + H+ + L-Histidinal  (cytosol)
   Genes: 47715__SBML_DOTiSBML_DOT__peg_._2350 or 47715__SBML_DOTiSBML_DOT__peg_._2350

14. L-Histidinal:NAD+ oxidoreductase (rxn00863_c), EC 1.1.1.23
   H2O + NAD + L-Histidinal -> NADH + 2 H+ + L-Histidine  (cytosol)
   Genes: 47715__SBML_DOTiSBML_DOT__peg_._2350 or 47715__SBML_DOTiSBML_DOT__peg_._2350

15. beta-Alanyl-N(pai)-methyl-L-histidine hydrolase (rxn02353_c), EC 3.4.13.20, 3.4.13.5
   H2O + Anserine <-> beta-Alanine + 1-Methylhistidine  (cytosol)
   Genes: 47715__SBML_DOTiSBML_DOT__peg_._40